1267754.3 (emmamglass/Bacterial_Pathogens_GENRE_Database): Valine, leucine and isoleucine degradation
Organism: Corynebacterium urealyticum DSM 7111
12 reactions and 20 genes.
The model file names no subsystems; reactions are grouped by the subsystem or pathway that their identifiers have in BiGG, VMH, KEGG or MetaCyc, so a group may be only a fragment of its pathway.
The model names genes by KEGG entries, such as cazo:G3A45_00360. These are probably homologs, not this organism's own genes.

1. 2-Methylbutanoyl-Coa:(Acceptor) Oxidoreductase, EC 1.3.8.1, 1.3.99.12, 1.3.99.3
   2-Methylbutyryl-CoA + A <=> Tiglyl-CoA + AH2  (cytosol)
   Genes: cazo:G3A45_00360 or gta:BCM27_19030 or rca:Rcas_1889 or fre:Franean1_4497 or cur:cu1687 or fnu:FN1424 or cur:cu1753

2. Unsaturated Acyl-Coa Hydratase, EC 4.2.1.17
   2-methyl-3-hydroxy-butyryl-CoA <=> H2O + Tiglyl-CoA  (cytosol)
   Genes: cur:cu1548 or dex:HWD60_13890 or cua:CU7111_1534 or cua:CU7111_0549 or mjd:JDM601_4056 or cur:cu0178 or mcht:MCHIJ_42380

3. 2-methylpropanoyl-CoA:(acceptor) 2,3-oxidoreductase, EC 1.3.8.1, 1.3.99.-, 1.3.99.12
   Isobutyryl-CoA + A <=> Methacrylyl-CoA + AH2  (cytosol)
   Genes: cazo:G3A45_00360 or gta:BCM27_19030 or rca:Rcas_1889 or fre:Franean1_4497 or cur:cu1687 or fnu:FN1424 or cur:cu1753

4. (S)-3-Hydroxyisobutyryl-CoA hydro-lyase, EC 4.2.1.17
   H2O + Methacrylyl-CoA <=> (S)-3-Hydroxyisobutyryl-CoA  (cytosol)
   Genes: cur:cu1548 or dex:HWD60_13890 or cua:CU7111_1534 or cua:CU7111_0549 or mjd:JDM601_4056 or cur:cu0178 or mcht:MCHIJ_42380

5. Propionyl-Coa Carboxylase, EC 6.4.1.3
   Propionyl-CoA + H2CO3 + ATP => D-methylmalonyl-CoA + ADP + Phosphate + H+  (cytosol)
   Genes: cua:CU7111_0444 or cur:cu1579 or cur:cu0446 or cdv:CDVA01_2000

6. Isovaleryl-Coa Dehydrogenase, EC 1.3.8.4, 1.3.99.10, 1.3.99.3
   Isovaleryl-CoA + FAD <=> Dimethylacryloyl-CoA + FADH2  (cytosol)
   Genes: gta:BCM27_19030 or rca:Rcas_1889 or fre:Franean1_4497 or cur:cu1687 or cur:cu1753

7. Enoyl-Coa Hydratase, 3-Hydroxyisovaleryl-Coa Forming, EC 4.2.1.17
   H2O + Dimethylacryloyl-CoA <=> 3-Hydroxyisovaleryl-CoA  (cytosol)
   Genes: cur:cu1548 or dex:HWD60_13890 or cua:CU7111_1534 or cua:CU7111_0549 or mjd:JDM601_4056 or cur:cu0178 or mcht:MCHIJ_42380

8. Valine Transaminase, EC 2.6.1.42, 2.6.1.6
   2-Oxoglutarate + L-Valine <=> L-Glutamate + 3-Methyl-2-oxobutanoate  (cytosol)
   Genes: cua:CU7111_1226

9. Isoleucine Transaminase, EC 2.6.1.42
   L-Isoleucine + 2-Oxoglutarate <=> 3MOP + L-Glutamate  (cytosol)
   Genes: cua:CU7111_1226

10. BRANCHED-CHAINAMINOTRANSFERLEU-RXN, EC 2.6.1.42, 2.6.1.6, 2.6.1.67
   L-Leucine + 2-Oxoglutarate <=> 4MOP + L-Glutamate  (cytosol)
   Genes: cua:CU7111_1226

11. (2S,3S)-3-hydroxy-2-methylbutanoyl-CoA:NAD+ oxidoreductase, EC 1.1.1.178, 1.1.1.35
   NAD + 2-methyl-3-hydroxy-butyryl-CoA <=> 2-Methylacetoacetyl-CoA + NADH + H+  (cytosol)
   Genes: cur:cu0178

12. 3-Hydroxy-2-methylpropanoate:NAD+ oxidoreductase, EC 1.1.1.31, 1.1.1.35
   (2R)-3-hydroxy-2-methylpropanoate + NAD <=> (2S)-2-methyl-3-oxopropanoate + NADH + H+  (cytosol)
   Genes: cur:cu0178 or blut:EW640_11700

Genes: cazo:G3A45_00360, gta:BCM27_19030, rca:Rcas_1889, fre:Franean1_4497, cur:cu1687, fnu:FN1424, cur:cu1753, cua:CU7111_0444, cur:cu1579, cur:cu0446, cdv:CDVA01_2000, cur:cu1548, dex:HWD60_13890, cua:CU7111_1534, cua:CU7111_0549, mjd:JDM601_4056, cur:cu0178, mcht:MCHIJ_42380, cua:CU7111_1226, blut:EW640_11700